# Folate biosynthesis - Treponema pallidum subsp. pallidum DAL-1
KEGG pathway tpu00790
Organism: Treponema pallidum subsp. pallidum DAL-1 (Prokaryotes > Bacteria > Spirochaetota > Treponema)
Genes are placed on KEGG's reference pathway by orthology. The organism may not use every step.
Class: Metabolism > Metabolism of cofactors and vitamins

Reactions
- Dihydropteroate => Dihydrofolate. ATP + Dihydropteroate + L-Glutamate <=> ADP + Orthophosphate + Dihydrofolate (R02237, EC 6.3.2.12, 6.3.2.17). Catalysed by dihydrofolate synthase / folylpolyglutamate synthase: folC (TPADAL_0340).
- Tetrahydrofolate <=> THF-L-glutamate. ATP + Tetrahydrofolate + L-Glutamate <=> ADP + Orthophosphate + THF-L-glutamate (R00942, EC 6.3.2.17). Catalysed by dihydrofolate synthase / folylpolyglutamate synthase: folC.
- THF-polyglutamate <=> THF-polyglutamate. ATP + THF-polyglutamate(n) + L-Glutamate <=> ADP + Orthophosphate + THF-polyglutamate(n+1) (R04241, EC 6.3.2.17). Catalysed by dihydrofolate synthase / folylpolyglutamate synthase: folC.

Compounds on the reference map, across all species
GTP; Tetrahydrofolate; 5-Phospho-alpha-D-ribose 1-diphosphate; 4-Hydroxybenzoate; Chorismate; Glycolaldehyde; Dihydrobiopterin; Tetrahydrobiopterin; Dihydrofolate; Folate; 4-Aminobenzoate; Sepiapterin; Dihydropteroate; 5,6,7,8-Tetrahydromethanopterin; 6-(Hydroxymethyl)-7,8-dihydropterin; 2,5-Diamino-6-(5-phospho-D-ribosylamino)pyrimidin-4(3H)-one; Pyrimidodiazepine; 7,8-Dihydrobiopterin; THF-polyglutamate; 6-Pyruvoyltetrahydropterin; 6-Lactoyl-5,6,7,8-tetrahydropterin; 6-Hydroxymethyl-7,8-dihydropterin diphosphate; 7,8-Dihydroneopterin; 7,8-Dihydroneopterin 3'-triphosphate; Formamidopyrimidine nucleoside triphosphate; 2,5-Diaminopyrimidine nucleoside triphosphate; Molybdopterin; Dihydroneopterin phosphate; Neopterin; 7,8-Dihydromethanopterin; 2,5-Diamino-6-(5'-triphosphoryl-3',4'-trihydroxy-2'-oxopentyl)-amino-4-oxopyrimidine; Biopterin; THF-L-glutamate; 4-Amino-4-deoxychorismate; 4a-Hydroxytetrahydrobiopterin; 7-Cyano-7-carbaguanine; 7-Aminomethyl-7-carbaguanine; Molybdoenzyme molybdenum cofactor; Precursor Z; Tetrahydrosarcinapterin; Adenylated molybdopterin; Guanylyl molybdenum cofactor; 6-Carboxy-5,6,7,8-tetrahydropterin; 7-Carboxy-7-carbaguanine; L-threo-Tetrahydrobiopterin; 4-(beta-D-Ribofuranosyl)aniline 5'-phosphate; N-[(7,8-Dihydropterin-6-yl)methyl]-4-(beta-D-ribofuranosyl)aniline 5'-phosphate; 7,8-Dihydroneopterin 2'-phosphate; 7,8-Dihydroneopterin 2',3'-cyclic phosphate; 5,6,7,8-Tetrahydromonapterin; 7,8-Dihydromonapterin; 7,8-Dihydroxanthopterin; 7,8-Dihydromonapterin 3'-triphosphate; 4-(beta-D-Ribofuranosyl)phenol 5'-phosphate; (8S)-3',8-Cyclo-7,8-dihydroguanosine 5'-triphosphate; Cytidylyl molybdenum cofactor; Thio-molybdenum cofactor; 6-(1'-Hydroxy-2'-oxopropyl)-tetrahydropterin

Related pathways
- Purine metabolism; Phenylalanine, tyrosine and tryptophan biosynthesis; One carbon pool by folate; Methane metabolism
